Carbon metabolism - Bacillus selenitireducens
KEGG pathway bse01200
Organism: Bacillus selenitireducens (Prokaryotes > Bacteria > Bacilli > Salisediminibacterium)
Projected from a reference pathway through KEGG orthologs, so not all of it need apply to this organism.
Class: Pathway map

Carbon metabolism is the most basic aspect of life. This map presents an overall view of central carbon metabolism, where the number of carbons is shown for each compound denoted by a circle, excluding a cofactor (CoA, CoM, THF, or THMPT) that is replaced by an asterisk. The map contains carbon utilization pathways of glycolysis (map00010), pentose phosphate pathway (map00030), and citrate cycle (map00020), and six known carbon fixation pathways (map00710 and map00720) as well as some pathways of methane metabolism (map00680). The six carbon fixation pathways are: (1) reductive pentose phosphate cycle (Calvin cycle) in plants and cyanobacteria that perform oxygenic photosynthesis, (2) reductive citrate cycle in photosynthetic green sulfur bacteria and some chemolithoautotrophs, (3) 3-hydroxypropionate bi-cycle in photosynthetic green nonsulfur bacteria, two variants of 4-hydroxybutyrate pathways in Crenarchaeota called (4) hydroxypropionate-hydroxybutyrate cycle and (5) dicarboxylate-hydroxybutyrate cycle, and (6) reductive acetyl-CoA pathway in methanogenic bacteria.

## Citrate cycle (TCA cycle, Krebs cycle) (module M00009, complete in this genome)
1) Acetyl-CoA + Oxaloacetate <=> Citrate. Citrate + CoA <=> Acetyl-CoA + H2O + Oxaloacetate (R00351, EC 2.3.3.1, 2.3.3.5). Catalysed by citrate synthase: Bsel_1353.
2) Citrate => Isocitrate. Citrate <=> cis-Aconitate + H2O (R01325, EC 4.2.1.3). Catalysed by aconitate hydratase: Bsel_1873. Then: Isocitrate <=> cis-Aconitate + H2O (R01900, EC 4.2.1.3). Catalysed by aconitate hydratase: Bsel_1873. Alternatively: Citrate <=> Isocitrate (R01324, EC 4.2.1.3). Catalysed by aconitate hydratase: Bsel_1873.
3) Isocitrate => 2-Oxoglutarate. Isocitrate + NADP+ <=> Oxalosuccinate + NADPH + H+ (R01899, EC 1.1.1.42). Catalysed by isocitrate dehydrogenase: Bsel_1354. Then: Oxalosuccinate <=> 2-Oxoglutarate + CO2 (R00268, EC 1.1.1.42). Catalysed by isocitrate dehydrogenase: Bsel_1354. Alternatively: Isocitrate + NADP+ <=> 2-Oxoglutarate + CO2 + NADPH + H+ (R00267, EC 1.1.1.42). Catalysed by isocitrate dehydrogenase: Bsel_1354.
4) 2-Oxoglutarate + Enzyme N6-(lipoyl)lysine => [Dihydrolipoyllysine-residue succinyltransferase] S-succinyldihydrolipoyllysine. 2-Oxoglutarate + Thiamin diphosphate <=> 3-Carboxy-1-hydroxypropyl-ThPP + CO2 (R00621, EC 1.2.4.2). Catalysed by 2-oxoglutarate dehydrogenase E1 component: Bsel_2045. Then: 3-Carboxy-1-hydroxypropyl-ThPP + Enzyme N6-(lipoyl)lysine <=> [Dihydrolipoyllysine-residue succinyltransferase] S-succinyldihydrolipoyllysine + Thiamin diphosphate (R03316, EC 1.2.4.2). Catalysed by 2-oxoglutarate dehydrogenase E1 component: Bsel_2045. Alternatively: 2-Oxoglutarate + Enzyme N6-(lipoyl)lysine <=> [Dihydrolipoyllysine-residue succinyltransferase] S-succinyldihydrolipoyllysine + CO2 (R01700, EC 1.2.4.2). Catalysed by 2-oxoglutarate dehydrogenase E1 component: Bsel_2045.
5) [Dihydrolipoyllysine-residue succinyltransferase] S-succinyldihydrolipoyllysine => Succinyl-CoA + Enzyme N6-(dihydrolipoyl)lysine. Succinyl-CoA + Enzyme N6-(dihydrolipoyl)lysine <=> CoA + [Dihydrolipoyllysine-residue succinyltransferase] S-succinyldihydrolipoyllysine (R02570, EC 2.3.1.61). Catalysed by 2-oxoglutarate dehydrogenase E2 component (dihydrolipoamide succinyltransferase): Bsel_2044.
6) Enzyme N6-(dihydrolipoyl)lysine => Enzyme N6-(lipoyl)lysine. Enzyme N6-(dihydrolipoyl)lysine + NAD+ <=> Enzyme N6-(lipoyl)lysine + NADH + H+ (R07618, EC 1.8.1.4). Catalysed by dihydrolipoyl dehydrogenase: Bsel_1605, Bsel_2254.
  Alternative to steps 4-5: 2-Oxoglutarate <=> Succinyl-CoA. 2 Reduced ferredoxin + Succinyl-CoA + CO2 + 2 H+ <=> 2 Oxidized ferredoxin + 2-Oxoglutarate + CoA (R01197, EC 1.2.7.11, 1.2.7.3). Catalysed by 2-oxoglutarate/2-oxoacid ferredoxin oxidoreductase subunit alpha: Bsel_1816, Bsel_2159, Bsel_2852; 2-oxoglutarate/2-oxoacid ferredoxin oxidoreductase subunit beta: Bsel_1817, Bsel_2158, Bsel_2851; 2-oxoglutarate ferredoxin oxidoreductase subunit delta: Bsel_2160; 2-oxoglutarate ferredoxin oxidoreductase subunit gamma: Bsel_2157.
7) Succinyl-CoA <=> Succinate. ATP + Succinate + CoA <=> ADP + Orthophosphate + Succinyl-CoA (R00405, EC 6.2.1.5). Catalysed by succinyl-CoA synthetase alpha subunit: Bsel_1731; succinyl-CoA synthetase beta subunit: Bsel_1730.
8) Succinate <=> Fumarate. Quinone + Succinate <=> Hydroquinone + Fumarate (R02164, EC 1.3.5.1). Catalysed by succinate dehydrogenase flavoprotein subunit: Bsel_0614, Bsel_1403; succinate dehydrogenase iron-sulfur subunit: Bsel_0615, Bsel_1404; succinate dehydrogenase cytochrome b subunit: Bsel_0613, Bsel_1402.
9) Fumarate <=> (S)-Malate. (S)-Malate <=> Fumarate + H2O (R01082, EC 4.2.1.2). Catalysed by fumarate hydratase, class II: Bsel_2052.
10) (S)-Malate => Oxaloacetate. (S)-Malate + NAD+ <=> Oxaloacetate + NADH + H+ (R00342, EC 1.1.1.37). Catalysed by malate dehydrogenase: Bsel_1355. Alternatively: (S)-Malate + Quinone <=> Oxaloacetate + Hydroquinone (R00361, EC 1.1.5.4). Catalysed by malate dehydrogenase (quinone): Bsel_3290.

## Glycolysis, core module involving three-carbon compounds (module M00002, complete in this genome)
1) Glycerone phosphate <=> D-Glyceraldehyde 3-phosphate. D-Glyceraldehyde 3-phosphate <=> Glycerone phosphate (R01015, EC 5.3.1.1). Catalysed by triosephosphate isomerase (TIM): Bsel_1115.
2) D-Glyceraldehyde 3-phosphate <=> 3-Phospho-D-glyceroyl phosphate. D-Glyceraldehyde 3-phosphate + Orthophosphate + NAD+ <=> 3-Phospho-D-glyceroyl phosphate + NADH + H+ (R01061, EC 1.2.1.12, 1.2.1.59). Catalysed by glyceraldehyde 3-phosphate dehydrogenase (phosphorylating): Bsel_1113; glyceraldehyde-3-phosphate dehydrogenase (NAD(P)+) (phosphorylating): Bsel_1362. Alternatively: D-Glyceraldehyde 3-phosphate + Orthophosphate + NADP+ <=> 3-Phospho-D-glyceroyl phosphate + NADPH + H+ (R01063, EC 1.2.1.59). Catalysed by glyceraldehyde-3-phosphate dehydrogenase (NAD(P)+) (phosphorylating): Bsel_1362.
3) 3-Phospho-D-glyceroyl phosphate <=> 3-Phospho-D-glycerate. ATP + 3-Phospho-D-glycerate <=> ADP + 3-Phospho-D-glyceroyl phosphate (R01512, EC 2.7.2.3). Catalysed by phosphoglycerate kinase: Bsel_1114.
4) 3-Phospho-D-glycerate <=> 2-Phospho-D-glycerate. 2-Phospho-D-glycerate <=> 3-Phospho-D-glycerate (R01518, EC 5.4.2.12). Catalysed by 2,3-bisphosphoglycerate-independent phosphoglycerate mutase: Bsel_1116.
5) 2-Phospho-D-glycerate <=> Phosphoenolpyruvate. 2-Phospho-D-glycerate <=> Phosphoenolpyruvate + H2O (R00658, EC 4.2.1.11). Catalysed by enolase 1/2/3: Bsel_1117.
6) Phosphoenolpyruvate => Pyruvate. ATP + Pyruvate <=> ADP + Phosphoenolpyruvate (R00200, EC 2.7.1.40). Catalysed by pyruvate kinase: Bsel_1350.

## Pentose phosphate pathway, non-oxidative phase, fructose-6P => ribose-5P (module M00007, complete in this genome)
1) D-Fructose 6-phosphate + D-Glyceraldehyde 3-phosphate <=> D-Erythrose 4-phosphate + D-Xylulose 5-phosphate (R01067, EC 2.2.1.1). Catalysed by transketolase: Bsel_1836.
2) D-Erythrose 4-phosphate + D-Fructose 6-phosphate <=> Sedoheptulose 7-phosphate + D-Glyceraldehyde 3-phosphate. Sedoheptulose 7-phosphate + D-Glyceraldehyde 3-phosphate <=> D-Erythrose 4-phosphate + D-Fructose 6-phosphate (R08575, EC 2.2.1.2). Catalysed by transaldolase: Bsel_3180.
3) Sedoheptulose 7-phosphate + D-Glyceraldehyde 3-phosphate <=> D-Ribose 5-phosphate + D-Xylulose 5-phosphate (R01641, EC 2.2.1.1). Catalysed by transketolase: Bsel_1836.
4) D-Xylulose 5-phosphate <=> D-Ribulose 5-phosphate. D-Ribulose 5-phosphate <=> D-Xylulose 5-phosphate (R01529, EC 5.1.3.1). Catalysed by ribulose-phosphate 3-epimerase: Bsel_1697.
5) D-Ribulose 5-phosphate <=> D-Ribose 5-phosphate. D-Ribose 5-phosphate <=> D-Ribulose 5-phosphate (R01056, EC 5.3.1.6). Catalysed by ribose 5-phosphate isomerase B: Bsel_3168.

## Glyoxylate cycle (module M00012, complete in this genome)
1) Acetyl-CoA + Oxaloacetate <=> Citrate. Reaction R00351 (Bsel_1353), as in step 1 of module M00009.
2) Citrate => cis-Aconitate. Reaction R01325 (Bsel_1873), as in step 2 of module M00009.
3) cis-Aconitate => Isocitrate. Reaction R01900 (Bsel_1873), as in step 2 of module M00009.
4) Isocitrate => Glyoxylate. Isocitrate <=> Succinate + Glyoxylate (R00479, EC 4.1.3.1). Catalysed by isocitrate/methylisocitrate lyase: Bsel_1570.
5) Acetyl-CoA + Glyoxylate <=> (S)-Malate. (S)-Malate + CoA <=> Acetyl-CoA + H2O + Glyoxylate (R00472, EC 2.3.3.9). Catalysed by malate synthase: Bsel_1569.
6) (S)-Malate <=> Oxaloacetate. Reaction R00342 (Bsel_1355), as in step 10 of module M00009.

## Glycine cleavage system (module M00621, complete in this genome)
1) Glycine + Lipoylprotein <=> [Protein]-S8-aminomethyldihydrolipoyllysine + CO2 (R03425, EC 1.4.4.2). Catalysed by glycine cleavage system P protein (glycine dehydrogenase) subunit 1: Bsel_2286; glycine cleavage system P protein (glycine dehydrogenase) subunit 2: Bsel_2285.
2) [Protein]-S8-aminomethyldihydrolipoyllysine + Tetrahydrofolate <=> Dihydrolipoylprotein + 5,10-Methylenetetrahydrofolate + Ammonia (R04125, EC 2.1.2.10). Catalysed by glycine cleavage system T protein (aminomethyltransferase): Bsel_2287.
3) Dihydrolipoylprotein => Lipoylprotein. Dihydrolipoylprotein + NAD+ <=> Lipoylprotein + NADH + H+ (R03815, EC 1.8.1.4). Catalysed by dihydrolipoyl dehydrogenase: Bsel_1605, Bsel_2254.
4) From the substrate of step 2: Glycine + Tetrahydrofolate => Ammonia + 5,10-Methylenetetrahydrofolate. Glycine + Tetrahydrofolate + NAD+ <=> 5,10-Methylenetetrahydrofolate + Ammonia + CO2 + NADH + H+ (R01221, EC 1.4.1.27). Catalysed by glycine cleavage system P protein (glycine dehydrogenase) subunit 1: Bsel_2286; glycine cleavage system P protein (glycine dehydrogenase) subunit 2: Bsel_2285; dihydrolipoyl dehydrogenase: Bsel_1605, Bsel_2254; glycine cleavage system T protein (aminomethyltransferase): Bsel_2287; glycine cleavage system H protein: Bsel_1145.

## Serine biosynthesis, glycerate-3P => serine (module M00020, complete in this genome)
1) 3-Phospho-D-glycerate => 3-Phosphonooxypyruvate. 3-Phospho-D-glycerate + NAD+ <=> 3-Phosphonooxypyruvate + NADH + H+ (R01513, EC 1.1.1.95). Catalysed by D-3-phosphoglycerate dehydrogenase / 2-oxoglutarate reductase: Bsel_2170.
2) 3-Phosphonooxypyruvate => O-Phospho-L-serine. O-Phospho-L-serine + 2-Oxoglutarate <=> 3-Phosphonooxypyruvate + L-Glutamate (R04173, EC 2.6.1.52). Catalysed by phosphoserine aminotransferase: Bsel_2486.
3) O-Phospho-L-serine => L-Serine. O-Phospho-L-serine + H2O <=> L-Serine + Orthophosphate (R00582, EC 3.1.3.3). Catalysed by phosphoserine phosphatase: Bsel_1210.

## Cysteine biosynthesis, serine => cysteine (module M00021, complete in this genome)
1) L-Serine => O-Acetyl-L-serine. L-Serine + Acetyl-CoA <=> O-Acetyl-L-serine + CoA (R00586, EC 2.3.1.30). Catalysed by serine O-acetyltransferase: Bsel_0090.
2) O-Acetyl-L-serine + Hydrogen sulfide => L-Cysteine. O-Acetyl-L-serine + Hydrogen sulfide <=> L-Cysteine + Acetate (R00897, EC 2.5.1.47). Catalysed by cysteine synthase: Bsel_1245.

## Phosphate acetyltransferase-acetate kinase pathway, acetyl-CoA => acetate (module M00579, complete in this genome)
1) Acetyl-CoA <=> Acetyl phosphate. Acetyl-CoA + Orthophosphate <=> CoA + Acetyl phosphate (R00230, EC 2.3.1.8). Catalysed by phosphate acetyltransferase: Bsel_3221.
2) Acetyl phosphate <=> Acetate. ATP + Acetate <=> ADP + Acetyl phosphate (R00315, EC 2.7.2.1). Catalysed by acetate kinase: Bsel_1334.

## Glycolysis (Embden-Meyerhof pathway), glucose => pyruvate (module M00001, partly present)
1) alpha-D-Glucose => alpha-D-Glucose 6-phosphate. ATP + alpha-D-Glucose <=> ADP + alpha-D-Glucose 6-phosphate (R01786, EC 2.7.1.2). Catalysed by glucokinase: Bsel_2307.
2) alpha-D-Glucose 6-phosphate <=> D-Fructose 6-phosphate (R13199, EC 5.3.1.9). Catalysed by glucose-6-phosphate isomerase: Bsel_1199.
3) D-Fructose 6-phosphate => D-Fructose 1,6-bisphosphate. ATP + D-Fructose 6-phosphate <=> ADP + D-Fructose 1,6-bisphosphate (R00756, EC 2.7.1.11). Catalysed by 6-phosphofructokinase 1: Bsel_1349, Bsel_2008.
4) D-Fructose 1,6-bisphosphate <=> Glycerone phosphate + D-Glyceraldehyde 3-phosphate. Reaction R01068. No gene is listed for this step.
5) Glycerone phosphate <=> D-Glyceraldehyde 3-phosphate. Reaction R01015 (Bsel_1115), as in step 1 of module M00002.
6) D-Glyceraldehyde 3-phosphate <=> 3-Phospho-D-glyceroyl phosphate. Reaction R01061 (Bsel_1113, Bsel_1362), as in step 2 of module M00002. Alternatively: Reaction R01063 (Bsel_1362), as in step 2 of module M00002.
7) 3-Phospho-D-glyceroyl phosphate <=> 3-Phospho-D-glycerate. Reaction R01512 (Bsel_1114), as in step 3 of module M00002.
8) 3-Phospho-D-glycerate <=> 2-Phospho-D-glycerate. Reaction R01518 (Bsel_1116), as in step 4 of module M00002.
9) 2-Phospho-D-glycerate <=> Phosphoenolpyruvate. Reaction R00658 (Bsel_1117), as in step 5 of module M00002.
10) Phosphoenolpyruvate => Pyruvate. Reaction R00200 (Bsel_1350), as in step 6 of module M00002.

## Reductive citrate cycle (Arnon-Buchanan cycle) (module M00173, partly present)
1) Acetyl-CoA <=> Pyruvate. 2 Reduced ferredoxin + Acetyl-CoA + CO2 + 2 H+ <=> 2 Oxidized ferredoxin + Pyruvate + CoA (R01196, EC 1.2.7.1, 1.2.7.11). Catalysed by pyruvate ferredoxin oxidoreductase alpha subunit: Bsel_1899; pyruvate ferredoxin oxidoreductase gamma subunit: Bsel_1900; 2-oxoglutarate/2-oxoacid ferredoxin oxidoreductase subunit alpha: Bsel_1816, Bsel_2159, Bsel_2852; 2-oxoglutarate/2-oxoacid ferredoxin oxidoreductase subunit beta: Bsel_1817, Bsel_2158, Bsel_2851.
2) Pyruvate => Phosphoenolpyruvate. ATP + Pyruvate + Orthophosphate <=> AMP + Phosphoenolpyruvate + Diphosphate (R00206, EC 2.7.9.1). Catalysed by pyruvate, orthophosphate dikinase: Bsel_0970.
3) Phosphoenolpyruvate => Oxaloacetate. Orthophosphate + Oxaloacetate <=> H2O + Phosphoenolpyruvate + CO2 (R00345, EC 4.1.1.31). Catalysed by phosphoenolpyruvate carboxylase: Bsel_1004.
4) Oxaloacetate <=> (S)-Malate. Reaction R00342 (Bsel_1355), as in step 10 of module M00009.
5) (S)-Malate <=> Fumarate. Reaction R01082 (Bsel_2052), as in step 9 of module M00009.
6) Fumarate <=> Succinate. Reaction R02164 (Bsel_0614, Bsel_1403, Bsel_0615, Bsel_1404, Bsel_0613, Bsel_1402), as in step 8 of module M00009.
7) Succinate <=> Succinyl-CoA. Reaction R00405 (Bsel_1731, Bsel_1730), as in step 7 of module M00009.
8) Succinyl-CoA <=> 2-Oxoglutarate. Reaction R01197 (Bsel_1816, Bsel_2159, Bsel_2852, Bsel_1817, Bsel_2158, Bsel_2851, Bsel_2160, Bsel_2157), as in the alternative to steps 4-5 of module M00009.
9) 2-Oxoglutarate <=> Isocitrate. Reaction R00267 (Bsel_1354), as in step 3 of module M00009.
10) Isocitrate => cis-Aconitate. Reaction R01900 (Bsel_1873), as in step 2 of module M00009.
11) cis-Aconitate => Citrate. Reaction R01325 (Bsel_1873), as in step 2 of module M00009.
12) Citrate => (3S)-Citryl-CoA. Reaction R01322. No gene is listed for this step.
13) (3S)-Citryl-CoA => Oxaloacetate + Acetyl-CoA. Reaction R00354. No gene is listed for this step.

## Semi-phosphorylative Entner-Doudoroff pathway, gluconate => glycerate-3P (module M00308, partly present)
1) D-Gluconic acid => 2-Dehydro-3-deoxy-D-gluconate. Reaction R01538. No gene is listed for this step.
2) 2-Dehydro-3-deoxy-D-gluconate => 2-Dehydro-3-deoxy-6-phospho-D-gluconate. ATP + 2-Dehydro-3-deoxy-D-gluconate <=> ADP + 2-Dehydro-3-deoxy-6-phospho-D-gluconate (R01541, EC 2.7.1.45). Catalysed by 2-dehydro-3-deoxygluconokinase: Bsel_0458.
3) 2-Dehydro-3-deoxy-6-phospho-D-gluconate <=> D-Glyceraldehyde 3-phosphate + Pyruvate (R05605, EC 4.1.2.14). Catalysed by 2-dehydro-3-deoxyphosphogluconate aldolase / (4S)-4-hydroxy-2-oxoglutarate aldolase: Bsel_0457.
4) D-Glyceraldehyde 3-phosphate <=> 3-Phospho-D-glyceroyl phosphate. Reaction R01061 (Bsel_1113, Bsel_1362), as in step 2 of module M00002. Alternatively: Reaction R01063 (Bsel_1362), as in step 2 of module M00002.
5) 3-Phospho-D-glyceroyl phosphate <=> 3-Phospho-D-glycerate. Reaction R01512 (Bsel_1114), as in step 3 of module M00002.

## Further reactions
  Acetyl-CoA => Malonyl-CoA. ATP + Acetyl-CoA + HCO3- <=> ADP + Orthophosphate + Malonyl-CoA (R00742, EC 6.4.1.2). Catalysed by acetyl-CoA carboxylase, biotin carboxylase subunit: Bsel_2272; acetyl-CoA carboxylase carboxyl transferase subunit alpha: Bsel_1348; acetyl-CoA carboxylase carboxyl transferase subunit beta: Bsel_1347; acetyl-CoA carboxylase biotin carboxyl carrier protein: Bsel_2273.
  Propanoyl-CoA => (S)-Methylmalonyl-CoA. ATP + Propanoyl-CoA + HCO3- <=> ADP + Orthophosphate + (S)-Methylmalonyl-CoA (R01859, EC 6.4.1.3). Catalysed by propionyl-CoA carboxylase beta subunit: Bsel_2244.
  (R)-Methylmalonyl-CoA <=> Succinyl-CoA (R00833, EC 5.4.99.2). Catalysed by methylmalonyl-CoA mutase, N-terminal domain: Bsel_2246; methylmalonyl-CoA mutase, C-terminal domain: Bsel_2245.
  (S)-3-Hydroxybutanoyl-CoA <=> Acetoacetyl-CoA. (S)-3-Hydroxybutanoyl-CoA + NAD+ <=> Acetoacetyl-CoA + NADH + H+ (R01975, EC 1.1.1.35). Catalysed by 3-hydroxyacyl-CoA dehydrogenase: Bsel_1140.
  Acetoacetyl-CoA <=> Acetyl-CoA. 2 Acetyl-CoA <=> CoA + Acetoacetyl-CoA (R00238, EC 2.3.1.9). Catalysed by acetyl-CoA C-acetyltransferase: Bsel_3191.
  (R)-3-Hydroxybutanoyl-CoA <=> Crotonoyl-CoA. (R)-3-Hydroxybutanoyl-CoA <=> Crotonoyl-CoA + H2O (R03027, EC 4.2.1.55). Catalysed by 3-hydroxybutyryl-CoA dehydratase: Bsel_1356.
  D-Fructose 1,6-bisphosphate => D-Fructose 6-phosphate. D-Fructose 1,6-bisphosphate + H2O <=> D-Fructose 6-phosphate + Orthophosphate (R00762, EC 3.1.3.11). Catalysed by fructose-1,6-bisphosphatase II: Bsel_1168.
  Glycine => L-Serine. 5,10-Methylenetetrahydrofolate + Glycine + H2O <=> Tetrahydrofolate + L-Serine (R00945, EC 2.1.2.1). Catalysed by glycine hydroxymethyltransferase: Bsel_3163.
  (S)-Malate <=> Pyruvate. (S)-Malate + NAD+ <=> Pyruvate + CO2 + NADH + H+ (R00214, EC 1.1.1.38). Catalysed by malate dehydrogenase (oxaloacetate-decarboxylating): Bsel_1345.
  Acetate => Acetyl-CoA. ATP + Acetate + CoA <=> AMP + Diphosphate + Acetyl-CoA (R00235, EC 6.2.1.1). Catalysed by acetyl-CoA synthetase: Bsel_2054.
  Formate + Tetrahydrofolate => 10-Formyltetrahydrofolate. Tetrahydrofolate + Formate + ATP <=> ADP + Orthophosphate + 10-Formyltetrahydrofolate (R00943, EC 6.3.4.3). Catalysed by formate--tetrahydrofolate ligase: Bsel_2156.
  10-Formyltetrahydrofolate => 5,10-Methenyltetrahydrofolate. 5,10-Methenyltetrahydrofolate + H2O <=> 10-Formyltetrahydrofolate + H+ (R01655, EC 3.5.4.9). Catalysed by methylenetetrahydrofolate dehydrogenase (NADP+) / methenyltetrahydrofolate cyclohydrolase: Bsel_2269.
  5,10-Methenyltetrahydrofolate => 5,10-Methylenetetrahydrofolate. 5,10-Methylenetetrahydrofolate + NADP+ <=> 5,10-Methenyltetrahydrofolate + NADPH (R01220, EC 1.5.1.5). Catalysed by methylenetetrahydrofolate dehydrogenase (NADP+) / methenyltetrahydrofolate cyclohydrolase: Bsel_2269.
  Propanoyl-CoA => Propenoyl-CoA. Electron-transferring flavoprotein + Propanoyl-CoA <=> Reduced electron-transferring flavoprotein + Propenoyl-CoA (R04432, EC 1.3.8.1). Catalysed by butyryl-CoA dehydrogenase: Bsel_3188.
  D-Ribose 5-phosphate <=> 5-Phospho-alpha-D-ribose 1-diphosphate. ATP + D-Ribose 5-phosphate <=> AMP + 5-Phospho-alpha-D-ribose 1-diphosphate (R01049, EC 2.7.6.1). Catalysed by ribose-phosphate pyrophosphokinase: Bsel_0053, Bsel_1993.
  2-Oxoglutarate <=> L-Glutamate. L-Glutamate + NADP+ + H2O <=> 2-Oxoglutarate + Ammonia + NADPH + H+ (R00248, EC 1.4.1.3). Catalysed by glutamate dehydrogenase (NAD(P)+): Bsel_0405.
  (Z)-But-2-ene-1,2,3-tricarboxylate <=> (2S,3R)-3-Hydroxybutane-1,2,3-tricarboxylate. (2S,3R)-3-Hydroxybutane-1,2,3-tricarboxylate <=> (Z)-But-2-ene-1,2,3-tricarboxylate + H2O (R04425, EC 4.2.1.99). Catalysed by aconitate hydratase A / 2-methylisocitrate dehydratase: Bsel_1873.
  D-Glyceraldehyde => D-Glycerate. D-Glyceraldehyde + H2O + Oxidized ferredoxin <=> D-Glycerate + H+ + Reduced ferredoxin (R08571, EC 1.2.7.5). Catalysed by aldehyde:ferredoxin oxidoreductase: Bsel_2218.
  Pyruvate => Acetyl-CoA. Pyruvate + CoA + NAD+ <=> Acetyl-CoA + CO2 + NADH + H+ (R00209, EC 1.2.1.104). Catalysed by pyruvate dehydrogenase E1 component subunit alpha: Bsel_1602; pyruvate dehydrogenase E1 component subunit beta: Bsel_1603; dihydrolipoyl dehydrogenase: Bsel_1605, Bsel_2254; pyruvate dehydrogenase E2 component (dihydrolipoyllysine-residue acetyltransferase): Bsel_0600, Bsel_1604.
  Butanoyl-CoA => Crotonoyl-CoA. Butanoyl-CoA + FAD <=> FADH2 + Crotonoyl-CoA (R01175, EC 1.3.8.1). Catalysed by butyryl-CoA dehydrogenase: Bsel_3188.
  (S)-3-Hydroxybutanoyl-CoA <=> Acetoacetyl-CoA. (S)-3-Hydroxybutanoyl-CoA + NADP+ <=> Acetoacetyl-CoA + NADPH + H+ (R01976, EC 1.1.1.157). Catalysed by 3-hydroxybutyryl-CoA dehydrogenase: Bsel_3190.
  D-Glyceraldehyde 3-phosphate => 3-Phospho-D-glycerate. D-Glyceraldehyde 3-phosphate + NADP+ + H2O <=> 3-Phospho-D-glycerate + NADPH + H+ (R01058, EC 1.2.1.9). Catalysed by glyceraldehyde-3-phosphate dehydrogenase (NADP+): Bsel_2947.
  2-Oxoglutarate => Succinyl-CoA. 2-Oxoglutarate + CoA + NAD+ <=> Succinyl-CoA + CO2 + NADH + H+ (R08549, EC 1.2.1.105). Catalysed by 2-oxoglutarate dehydrogenase E1 component: Bsel_2045; dihydrolipoyl dehydrogenase: Bsel_1605, Bsel_2254; 2-oxoglutarate dehydrogenase E2 component (dihydrolipoamide succinyltransferase): Bsel_2044.
  alpha-D-Glucose 6-phosphate <=> beta-D-Fructose 6-phosphate (R02740, EC 5.3.1.9). Catalysed by glucose-6-phosphate isomerase: Bsel_1199.
  L-Serine => Ammonia + Pyruvate. L-Serine <=> Pyruvate + Ammonia (R00220, EC 4.3.1.17, 4.3.1.19). Catalysed by L-serine dehydratase: Bsel_1704, Bsel_1705; threonine dehydratase: Bsel_1934.
  Ammonia => Carbamoyl phosphate. ATP + Ammonia + HCO3- <=> ADP + Carbamoyl phosphate + H2O (R00150, EC 2.7.2.2). Catalysed by carbamate kinase: Bsel_0163.
  Formate => CO2. Formate + NAD+ <=> H+ + CO2 + NADH (R00519, EC 1.17.1.9). Catalysed by formate dehydrogenase iron-sulfur subunit: Bsel_1219, Bsel_2181; formate dehydrogenase subunit gamma: Bsel_1220.
  Formamide => Formate + Ammonia. Formamide + H2O <=> Formate + Ammonia (R00524, EC 3.5.1.49). Catalysed by formamidase: Bsel_1905.

## Modules complete in this genome
  Serine biosynthesis, glycerate-3P => serine (M00020)
  Cysteine biosynthesis, serine => cysteine (M00021)
  Citrate cycle, first carbon oxidation, oxaloacetate => 2-oxoglutarate (M00010)
  Citrate cycle, second carbon oxidation, 2-oxoglutarate => oxaloacetate (M00011)
  Glyoxylate cycle (M00012)
  Glycolysis, core module involving three-carbon compounds (M00002)
  PRPP biosynthesis, ribose-5P => PRPP (M00005)
  Pentose phosphate pathway, non-oxidative phase, fructose-6P => ribose-5P (M00007)
  Citrate cycle (TCA cycle, Krebs cycle) (M00009)
  Glycine cleavage system (M00621)
  Phosphate acetyltransferase-acetate kinase pathway, acetyl-CoA => acetate (M00579)
  CAM (Crassulacean acid metabolism), dark (M00168)
  Pyruvate oxidation, pyruvate => acetyl-CoA (M00307)
